Cardiolipin Biosynthesis CL(i-12:0/i-13:0/a-21:0/i-15:0)[rac] (SMP0382279)

Organism: Homo sapiens
Category: Metabolite Pathway / Metabolic

Summary
Cardiolipin (CL) is an important component of the inner mitochondrial membrane where it constitutes about 20% of the total lipid composition. It is essential for the optimal function of numerous enzymes that are involved in mitochondrial energy metabolism (Wikipedia). Cardiolipin biosynthesis occurs mainly in the mitochondria, but there also exists an alternative synthesis route for CDP-diacylglycerol that takes place in the endoplasmic reticulum. This second route may supplement this pathway. All membrane-localized enzymes are coloured dark green in the image. First, dihydroxyacetone phosphate (or glycerone phosphate) from glycolysis is used by the cytosolic enzyme glycerol-3-phosphate dehydrogenase [NAD(+)] to synthesize sn-glycerol 3-phosphate. Second, the mitochondrial outer membrane enzyme glycerol-3-phosphate acyltransferase esterifies an acyl-group to the sn-1 position of sn-glycerol 3-phosphate to form 1-acyl-sn-glycerol 3-phosphate (lysophosphatidic acid or LPA). Third, the enzyme 1-acyl-sn-glycerol-3-phosphate acyltransferase converts LPA into phosphatidic acid (PA or 1,2-diacyl-sn-glycerol 3-phosphate) by esterifying an acyl-group to the sn-2 position of the glycerol backbone. PA is then transferred to the inner mitochondrial membrane to continue cardiolipin synthesis. Fourth, magnesium-dependent phosphatidate cytidylyltransferase catalyzes the conversion of PA into CDP-diacylglycerol. Fifth, CDP-diacylglycerol--glycerol-3-phosphate 3-phosphatidyltransferase synthesizes phosphatidylglycerophosphate (PGP). Sixth, phosphatidylglycerophosphatase and protein-tyrosine phosphatase dephosphorylates PGP to form phosphatidylglycerol (PG). Last, cardiolipin synthase catalyzes the synthesis of cardiolipin by transferring a phosphatidyl group from a second CDP-diacylglycerol to PG. It requires a divalent metal cation cofactor.

Reactions among these elements
1. Dihydroxyacetone phosphate + NADH => Glycerol 3-phosphate + NAD; enzyme: Glycerol-3-phosphate dehydrogenase [NAD(+)], cytoplasmic (GPD1)
2. Isododecanoyl-CoA + Glycerol 3-phosphate => Coenzyme A + LysoPA(i-12:0/0:0); enzyme: Glycerol-3-phosphate acyltransferase (GPAM)
3. LysoPA(i-12:0/0:0) + Isotridecanoyl-CoA => PA(i-12:0/i-13:0) + Coenzyme A; enzyme: 1-Acyl-sn-glycerol-3-phosphate acyltransferase epsilon (AGPAT5)
4. Cytidine triphosphate + PA(i-12:0/i-13:0) => Pyrophosphate + CDP-DG(i-12:0/i-13:0); enzyme: Phosphatidate cytidylyltransferase 2 (CDS2)
5. CDP-DG(i-12:0/i-13:0) + Glycerol 3-phosphate => PGP(i-12:0/i-13:0) + Cytidine monophosphate; enzyme: CDP-diacylglycerol--glycerol-3-phosphate 3-phosphatidyltransferase, mitochondrial (PGS1)

Proteins
Glycerol-3-phosphate dehydrogenase [NAD(+)], cytoplasmic (GPD1, P21695); 1-Acyl-sn-glycerol-3-phosphate acyltransferase epsilon (AGPAT5, Q9NUQ2); Phosphatidate cytidylyltransferase 2 (CDS2, O95674); CDP-diacylglycerol--glycerol-3-phosphate 3-phosphatidyltransferase, mitochondrial (PGS1, Q32NB8); Phosphatidylglycerophosphatase and protein-tyrosine phosphatase 1 (PTPMT1, Q8WUK0); Cardiolipin synthase (CRLS1, Q9UJA2); Glycerol-3-phosphate acyltransferase

Genes in the diagram
GPAM

Metabolites
CDP-DG(a-21:0/i-15:0); CDP-DG(i-12:0/i-13:0); Coenzyme A; Cytidine monophosphate; Cytidine triphosphate; Dihydroxyacetone phosphate; Glycerol 3-phosphate; Hydrogen Ion; Isododecanoyl-CoA; Isotridecanoyl-CoA; LysoPA(i-12:0/0:0); NAD; NADH; PA(i-12:0/i-13:0); PG(16:0/16:0); PGP(i-12:0/i-13:0); Phosphate; Pyrophosphate; Water

References
PMID 16678169, PMID 21173190, PMID 22409430, PMID 16460752, PMID 24549054, PMID 7772607, PMID 14702039, PMID 17974005